AGORA 1.03 Lactobacillus salivarius salivarius UCC118: Glycolysis/gluconeogenesis
Organism: Lactobacillus salivarius salivarius UCC118
31 reactions and 35 genes.

1. 6-phospho-beta-glucosidase, EC 3.2.1.86
   H2O + Salicin 6-phosphate → 2-(Hydroxymethyl)phenol + D-Glucose 6-phosphate  (cytosol)
   Genes: 362948.14.peg.1839 and 362948.14.peg.1840 and 362948.14.peg.1841

2. alpha-D-Glucose 6-phosphate ketol-isomerase, EC 5.1.3.15, 5.3.1.9
   D-Glucose 6-phosphate ⇌ beta-D-glucose 6-phosphate  (cytosol)
   Genes: 362948.14.peg.540

3. beta-D-Glucose 6-phosphate ketol-isomerase, EC 5.3.1.9
   beta-D-glucose 6-phosphate ⇌ D-Fructose 6-phosphate  (cytosol)
   Genes: 362948.14.peg.540

4. Phosphofructokinase, EC 2.7.1.11
   ATP + D-Fructose 6-phosphate → ADP + D-Fructose 1,6-bisphosphate + H+  (cytosol)
   Genes: 362948.14.peg.941

5. Fructose-Bisphosphate Aldolase, EC 4.1.2.13
   D-Fructose 1,6-bisphosphate ⇌ Dihydroxyacetone phosphate + Glyceraldehyde 3-phosphate  (cytosol)
   Genes: 362948.14.peg.485

6. Triose-Phosphate Isomerase, EC 5.3.1.1
   Dihydroxyacetone phosphate ⇌ Glyceraldehyde 3-phosphate  (cytosol)
   Genes: 362948.14.peg.1238

7. Glyceraldehyde-3-Phosphate Dehydrogenase, EC 1.2.1.12, 1.2.1.59
   Glyceraldehyde 3-phosphate + NAD+ + phosphate ⇌ 3-Phospho-D-glyceroyl phosphate + H+ + NADH  (cytosol)
   Genes: 362948.14.peg.1240

8. Acylphosphatase, EC 3.6.1.7
   3-Phospho-D-glyceroyl phosphate + H2O → 3-Phospho-D-glycerate + H+ + phosphate  (cytosol)
   Genes: 362948.14.peg.603

9. Phosphoglycerate Kinase, EC 2.7.2.3
   3-Phospho-D-glycerate + ATP ⇌ 3-Phospho-D-glyceroyl phosphate + ADP  (cytosol)
   Genes: 362948.14.peg.1239

10. Phosphoglycerate Mutase, EC 5.4.2.1, 5.4.2.11, 5.4.2.12
   D-Glycerate 2-phosphate ⇌ 3-Phospho-D-glycerate  (cytosol)
   Genes: 362948.14.peg.1329 or 362948.14.peg.1581 or 362948.14.peg.1594

11. Fructose-Bisphosphatase, EC 3.1.3.11
   D-Fructose 1,6-bisphosphate + H2O → D-Fructose 6-phosphate + phosphate  (cytosol)
   Genes: 362948.14.peg.2029

12. Glucose-6-Phosphate Isomerase, EC 5.3.1.9
   D-Glucose 6-phosphate ⇌ D-Fructose 6-phosphate  (cytosol)
   Genes: 362948.14.peg.540

13. phosphoglucomutase
   beta D-Glucose 1-phosphate ⇌ beta-D-glucose 6-phosphate  (cytosol)
   Genes: 362948.14.peg.1353

14. Phosphoglucomutase, EC 5.4.2.2, 5.4.2.5, 5.4.2.8
   D-Glucose 1-phosphate ⇌ D-Glucose 6-phosphate  (cytosol)

15. Salicin 6 phosphate glucohydrolase
   H2O + Salicin 6-phosphate → 2-(Hydroxymethyl)phenol + beta-D-glucose 6-phosphate  (cytosol)
   Genes: 362948.14.peg.1839 and 362948.14.peg.1840 and 362948.14.peg.1841

16. Arbutin 6-phosphate glucohydrolase, EC 3.2.1.86
   Arbutin 6-phosphate + H2O → D-Glucose 6-phosphate + Hydroquinone  (cytosol)
   Genes: 362948.14.peg.1839 and 362948.14.peg.1840 and 362948.14.peg.1841

17. Arbutin 6-phosphate glucohydrolase
   Arbutin 6-phosphate + H2O → beta-D-glucose 6-phosphate + Hydroquinone  (cytosol)
   Genes: 362948.14.peg.1839 and 362948.14.peg.1840 and 362948.14.peg.1841

18. alcohol dehydrogenase (ethanol), EC 1.1.1.1, 1.1.1.71
   ethanol + NAD+ ⇌ acetaldehyde + H+ + NADH  (cytosol)
   Genes: (362948.14.peg.1483 and 362948.14.peg.1484) or 362948.14.peg.1853 or 362948.14.peg.2027

19. 6-phospho-beta-glucosidase
   6-Phospho-beta-D-glucosyl-(1,4)-D-glucose + H2O → D-Glucose 6-phosphate + D-glucose  (cytosol)
   Genes: 362948.14.peg.1839 and 362948.14.peg.1840 and 362948.14.peg.1841

20. aldose 1-epimerase (glucose), reversible
   beta D-glucose ⇌ D-glucose  (cytosol)
   Genes: 362948.14.peg.1355 or 362948.14.peg.1586

21. Hexokinase (D-Glucose:ATP), EC 2.7.1.1, 2.7.1.2
   ATP + D-glucose → ADP + D-Glucose 6-phosphate + H+  (cytosol)
   Genes: 362948.14.peg.630

22. Enolase, EC 4.2.1.11
   D-Glycerate 2-phosphate ⇌ H2O + Phosphoenolpyruvate  (cytosol)
   Genes: 362948.14.peg.1237

23. Pyruvate Kinase, EC 2.7.1.40
   ADP + H+ + Phosphoenolpyruvate → ATP + pyruvate  (cytosol)
   Genes: 362948.14.peg.942

24. L-Lactate Dehydrogenase, EC 1.1.1.27
   (S)-lactate + NAD+ ⇌ H+ + NADH + pyruvate  (cytosol)
   Genes: 362948.14.peg.1439 or 362948.14.peg.1695 or 362948.14.peg.730

25. pyruvate dehydrogenase (lipoamide), EC 1.2.4.1
   H+ + lipoamide + pyruvate → S-Acetyldihydrolipoamide + CO2  (cytosol)

26. pyruvate dehydrogenase (dihydrolipoamide) reversible, EC 2.3.1.12, 2.3.1.168
   S-Acetyldihydrolipoamide + CoA ⇌ Acetyl-CoA + dihydrolipoamide  (cytosol)
   Genes: 362948.14.peg.232

27. pyruvate dehydrogenase (dihydrolipoamide dehydrogenase)
   dihydrolipoamide + NAD+ → H+ + lipoamide + NADH  (cytosol)
   Genes: 362948.14.peg.1404 or 362948.14.peg.233 or 362948.14.peg.52 or 362948.14.peg.9

28. fructose-1-phosphate kinase, EC 2.7.1.56
   ATP + D-Fructose 1-phosphate → ADP + D-Fructose 1,6-bisphosphate + H+  (cytosol)
   Genes: 362948.14.peg.241

29. glucose-1-phosphate adenylyltransferase, EC 2.7.7.27
   ATP + D-Glucose 1-phosphate + H+ → ADP alpha-D-glucoside(2-) + Diphosphate  (cytosol)
   Genes: 362948.14.peg.1366 and 362948.14.peg.1367

30. ATPD-glucose 6-phosphotransferase
   ATP + beta D-glucose → ADP + beta-D-glucose 6-phosphate + H+  (cytosol)
   Genes: 362948.14.peg.630

31. Phosphofructokinase, EC 2.7.1.11, 2.7.1.144, 2.7.1.56
   ATP + D-Tagatose 6-phosphate → ADP + H+ + D-Tagatose 1,6-biphosphate  (cytosol)
   Genes: 362948.14.peg.241 or 362948.14.peg.941

Genes: 362948.14.peg.1839, 362948.14.peg.1840, 362948.14.peg.1841, 362948.14.peg.603, 362948.14.peg.1483, 362948.14.peg.1484, 362948.14.peg.1853, 362948.14.peg.2027, 362948.14.peg.1237, 362948.14.peg.485, 362948.14.peg.2029, 362948.14.peg.241, 362948.14.peg.540, 362948.14.peg.1355, 362948.14.peg.1586, 362948.14.peg.1240, 362948.14.peg.1366, 362948.14.peg.1367, 362948.14.peg.630, 362948.14.peg.1439, 362948.14.peg.1695, 362948.14.peg.730, 362948.14.peg.232, 362948.14.peg.1404, 362948.14.peg.233, 362948.14.peg.52, 362948.14.peg.9, 362948.14.peg.941, 362948.14.peg.1239, 362948.14.peg.1329, 362948.14.peg.1581, 362948.14.peg.1594, 362948.14.peg.1353, 362948.14.peg.942, 362948.14.peg.1238